Pyrimidine metabolism in an organism or community that the file does not name
Subsystem of bin17.fa_assembly.RAST.mdl (vicru93/Community-scale-metabolic-modelling-in-AD), a genome-scale metabolic model of an organism or community that the file does not name. It holds 34 reactions and 55 genes.
The model file names no subsystems; reactions are grouped by the subsystem or pathway that their identifiers have in BiGG, VMH, KEGG or MetaCyc, so a group may be only a fragment of its pathway.

- ATP + CMP + H+ <-> ADP + CDP in the cytosol. ATP:CMP phosphotransferase (EC 2.7.4.25, 2.7.4.14), encoded by bin17.fa_assembly.RAST.CDS.720 and bin17.fa_assembly.RAST.CDS.720_mRNA.
- ATP + CDP <-> ADP + CTP in the cytosol. ATP:CDP phosphotransferase (EC 2.7.4.6), encoded by bin17.fa_assembly.RAST.CDS.2041 and bin17.fa_assembly.RAST.CDS.2041_mRNA.
- CTP + trdrd -> H2O + dCTP + trdox in the cytosol. 2'-Deoxyuridine 5'-triphosphate:oxydized-thioredoxin 2'-oxidoreductase (EC 1.17.4.2), encoded by bin17.fa_assembly.RAST.CDS.1007 and bin17.fa_assembly.RAST.CDS.1007_mRNA.
- ATP + dCDP <-> ADP + dCTP in the cytosol. ATP:dCDP phosphotransferase (EC 2.7.4.6), encoded by bin17.fa_assembly.RAST.CDS.2041 and bin17.fa_assembly.RAST.CDS.2041_mRNA.
- H2O + H+ + dCTP -> NH3 + dUTP in the cytosol. dCTP aminohydrolase (EC 3.5.4.13), encoded by bin17.fa_assembly.RAST.CDS.2033 and bin17.fa_assembly.RAST.CDS.2033_mRNA.
- ATP + dUDP <-> ADP + dUTP in the cytosol. ATP:dUDP phosphotransferase (EC 2.7.4.6), encoded by bin17.fa_assembly.RAST.CDS.2041 and bin17.fa_assembly.RAST.CDS.2041_mRNA.
- H2O + dUTP -> PPi + 2 H+ + dUMP in the cytosol. dUTP nucleotidohydrolase (EC 3.6.1.19, 3.6.1.23), encoded by bin17.fa_assembly.RAST.CDS.1628 and bin17.fa_assembly.RAST.CDS.1628_mRNA.
- ATP + H+ + dUMP <-> ADP + dUDP in the cytosol. ATP:dUMP phosphotransferase (EC 2.7.4.9, 2.7.4.4), encoded by bin17.fa_assembly.RAST.CDS.583 and bin17.fa_assembly.RAST.CDS.583_mRNA.
- H2O + dUMP -> Phosphate + Deoxyuridine in the cytosol. 2'-Deoxyuridine 5'-monophosphate phosphohydrolase (EC 3.1.3.5), encoded by bin17.fa_assembly.RAST.CDS.759_mRNA and bin17.fa_assembly.RAST.CDS.759.
- 5-10-Methylenetetrahydrofolate + dUMP -> dTMP + Dihydrofolate in the cytosol. 5,10-Methylenetetrahydrofolate:dUMP C-methyltransferase (EC 2.1.1.45), encoded by bin17.fa_assembly.RAST.CDS.2246_mRNA and bin17.fa_assembly.RAST.CDS.1897 and bin17.fa_assembly.RAST.CDS.766_mRNA and bin17.fa_assembly.RAST.CDS.1897_mRNA and bin17.fa_assembly.RAST.CDS.2245_mRNA and bin17.fa_assembly.RAST.CDS.766 and bin17.fa_assembly.RAST.CDS.2245 and bin17.fa_assembly.RAST.CDS.2246.
- H2O + dTMP -> Phosphate + Thymidine in the cytosol. Thymidylate 5'-phosphohydrolase (EC 3.1.3.35, 3.1.3.5), encoded by bin17.fa_assembly.RAST.CDS.759_mRNA and bin17.fa_assembly.RAST.CDS.759.
- ATP + H+ + dTMP <-> ADP + dTDP in the cytosol. ATP:dTMP phosphotransferase (EC 2.7.4.9, 2.7.4.13, 2.7.4.12), encoded by bin17.fa_assembly.RAST.CDS.583 and bin17.fa_assembly.RAST.CDS.583_mRNA.
- ATP + dTDP <-> ADP + TTP in the cytosol. ATP:dTDP phosphotransferase (EC 2.7.4.6), encoded by bin17.fa_assembly.RAST.CDS.2041 and bin17.fa_assembly.RAST.CDS.2041_mRNA.
- NADPH + H+ + trdox <-> NADP + trdrd in the cytosol. NADPH:oxidized-thioredoxin oxidoreductase (EC 1.6.4.5, 1.8.1.9), encoded by bin17.fa_assembly.RAST.CDS.103 and bin17.fa_assembly.RAST.CDS.103_mRNA.
- UTP + trdrd -> H2O + dUTP + trdox in the cytosol. 2'-Deoxyuridine 5'-triphosphate:oxydized-thioredoxin 2'-oxidoreductase (EC 1.17.4.2), encoded by bin17.fa_assembly.RAST.CDS.1007 and bin17.fa_assembly.RAST.CDS.1007_mRNA.
- H2O + CTP + H+ -> NH3 + UTP in the cytosol. CTP aminohydrolase (EC 3.5.4.13), encoded by bin17.fa_assembly.RAST.CDS.2033 and bin17.fa_assembly.RAST.CDS.2033_mRNA.
- H2O + ATP + L-Glutamine + UTP -> ADP + Phosphate + L-Glutamate + CTP + 2 H+ in the cytosol. UTP:L-glutamine amido-ligase (ADP-forming) (EC 6.3.4.2), encoded by bin17.fa_assembly.RAST.CDS.134_mRNA and bin17.fa_assembly.RAST.CDS.134.
- ATP + NH3 + UTP -> ADP + Phosphate + CTP + 2 H+ in the cytosol. UTP:ammonia ligase(ADP-forming) (EC 6.3.4.2), encoded by bin17.fa_assembly.RAST.CDS.134_mRNA and bin17.fa_assembly.RAST.CDS.134.
- ATP + UDP <-> ADP + UTP in the cytosol. ATP:UDP phosphotransferase (EC 2.7.4.6), encoded by bin17.fa_assembly.RAST.CDS.2041 and bin17.fa_assembly.RAST.CDS.2041_mRNA.
- ATP + 2'-Deoxy-5-hydroxymethylcytidine-5'-diphosphate -> ADP + 2'-Deoxy-5-hydroxymethylcytidine-5'-triphosphate in the cytosol. ATP:2'-deoxy-5-hydroxymethylcytidine-5'-diphosphate phosphotransferase (EC 2.7.4.6), encoded by bin17.fa_assembly.RAST.CDS.2041 and bin17.fa_assembly.RAST.CDS.2041_mRNA.
- ATP + H+ + dCMP <-> ADP + dCDP in the cytosol. ATP:dCMP phosphotransferase (EC 2.7.4.25, 2.7.4.14), encoded by bin17.fa_assembly.RAST.CDS.720 and bin17.fa_assembly.RAST.CDS.720_mRNA.
- H2O + dCMP -> Phosphate + Deoxycytidine in the cytosol. 2'-Deoxycytidine 5'-monophosphate phosphohydrolase (EC 3.1.3.5, 3.1.3.-), encoded by bin17.fa_assembly.RAST.CDS.759_mRNA and bin17.fa_assembly.RAST.CDS.759.
- H2O + H+ + Cytosine -> NH3 + Uracil in the cytosol. Cytosine aminohydrolase (EC 3.5.4.1), encoded by bin17.fa_assembly.RAST.CDS.194 and bin17.fa_assembly.RAST.CDS.194_mRNA and bin17.fa_assembly.RAST.CDS.1006_mRNA and bin17.fa_assembly.RAST.CDS.1006.
- Uracil + PRPP -> PPi + H+ + UMP in the cytosol. UMP:diphosphate phospho-alpha-D-ribosyltransferase (EC 2.4.2.9), encoded by bin17.fa_assembly.RAST.CDS.1711_mRNA and bin17.fa_assembly.RAST.CDS.1711.
- H2O + UMP -> Phosphate + Uridine in the cytosol. Uridine 5'-monophosphate phosphohydrolase (EC 3.1.3.5), encoded by bin17.fa_assembly.RAST.CDS.759_mRNA and bin17.fa_assembly.RAST.CDS.759.
- ATP + H+ + UMP <-> ADP + UDP in the cytosol. ATP:UMP phosphotransferase (EC 2.7.4.22, 2.7.4.14, 2.7.4.4), encoded by bin17.fa_assembly.RAST.CDS.2049.
- H2O + S-Dihydroorotate <-> H+ + N-Carbamoyl-L-aspartate in the cytosol. (S)-Dihydroorotate amidohydrolase (EC 3.5.2.3), encoded by bin17.fa_assembly.RAST.CDS.1048 and bin17.fa_assembly.RAST.CDS.1048_mRNA.
- H2O + CMP -> Phosphate + Cytidine in the cytosol. Cytidine-5'-monophosphate phosphohydrolase (EC 3.1.3.5, 3.1.3.91), encoded by bin17.fa_assembly.RAST.CDS.759_mRNA and bin17.fa_assembly.RAST.CDS.759.
- H2O + H+ + 5-Methylcytosine -> NH3 + Thymine in the cytosol. 5-Methylcytosine aminohydrolase (EC 3.5.4.1), encoded by bin17.fa_assembly.RAST.CDS.194 and bin17.fa_assembly.RAST.CDS.194_mRNA and bin17.fa_assembly.RAST.CDS.1006_mRNA and bin17.fa_assembly.RAST.CDS.1006.
- H2O + 2 ATP + L-Glutamine + H2CO3 -> 2 ADP + Phosphate + L-Glutamate + 2 H+ + Carbamoylphosphate in the cytosol. hydrogen-carbonate:L-glutamine amido-ligase (ADP-forming, carbamate-phosphorylating) (EC 6.3.5.5), encoded by bin17.fa_assembly.RAST.CDS.1225 and bin17.fa_assembly.RAST.CDS.1226_mRNA and bin17.fa_assembly.RAST.CDS.992_mRNA and bin17.fa_assembly.RAST.CDS.992 and bin17.fa_assembly.RAST.CDS.1225_mRNA and bin17.fa_assembly.RAST.CDS.1226.
- L-Aspartate + Carbamoylphosphate -> Phosphate + H+ + N-Carbamoyl-L-aspartate in the cytosol. Carbamoyl-phosphate:L-aspartate carbamoyltransferase (EC 2.1.3.2), encoded by (bin17.fa_assembly.RAST.CDS.1460_mRNA and bin17.fa_assembly.RAST.CDS.1460) or (bin17.fa_assembly.RAST.CDS.79 and bin17.fa_assembly.RAST.CDS.79_mRNA).
- NAD + S-Dihydroorotate <-> NADH + H+ + Orotate in the cytosol. (S)-dihydroorotate:NAD+ oxidoreductase (EC 1.3.1.14, 1.3.3.2), encoded by (bin17.fa_assembly.RAST.CDS.165_mRNA and bin17.fa_assembly.RAST.CDS.165) or (bin17.fa_assembly.RAST.CDS.164 and bin17.fa_assembly.RAST.CDS.164_mRNA and bin17.fa_assembly.RAST.CDS.1447 and bin17.fa_assembly.RAST.CDS.1447_mRNA).
- PRPP + Orotate -> PPi + H+ + Orotidylic acid in the cytosol. Orotidine-5'-phosphate:diphosphate phospho-alpha-D-ribosyl-transferase (EC 2.4.2.10), encoded by bin17.fa_assembly.RAST.CDS.154 and bin17.fa_assembly.RAST.CDS.154_mRNA.
- H+ + Orotidylic acid -> CO2 + UMP in the cytosol. orotidine-5'-phosphate carboxy-lyase (UMP-forming) (EC 4.1.1.23), encoded by bin17.fa_assembly.RAST.CDS.2091_mRNA and bin17.fa_assembly.RAST.CDS.2091.